Alcanivorax-pacificus (paromita98/RECONSTRUCTION-OF-GENOME-SCALE-METABOLIC-MODEL): glycolysis V (Pyrococcus)
Organism: Isoalcanivorax pacificus
21 reactions and 6 genes.

- 2-Phospho-D-glycerate <=> H2O + Phosphoenolpyruvate in the cytosol. 2-phospho-D-glycerate hydro-lyase (phosphoenolpyruvate-forming) (EC 4.2.1.11), encoded by NZ_CP004387_1_2719934_2718657. KEGG R00658; MetaNetX MNXR97932.
- H+ + ADP + Phosphoenolpyruvate => Pyruvate + ATP in the cytosol. ATP:pyruvate 2-O-phosphotransferase (EC 2.7.1.40), encoded by NZ_CP004387_1_3834205_3835647. KEGG R00200; MetaNetX MNXR103371.
- H2O + Pyruvate + ATP => Phosphate + 3 H+ + AMP + Phosphoenolpyruvate in the cytosol. ATP:pyruvate,water phosphotransferase (EC 2.7.9.2), encoded by NZ_CP004387_1_2110582_2108222. KEGG R00199; MetaNetX MNXR103140.
- H+ + Phosphoenolpyruvate + GDP => Pyruvate + GTP in the cytosol. GTP:pyruvate 2-O-phosphotransferase (EC 2.7.1.40), encoded by NZ_CP004387_1_3834205_3835647. KEGG R00430; MetaNetX MNXR100460.
- H+ + Phosphoenolpyruvate + CDP => Pyruvate + CTP in the cytosol. CTP:pyruvate 2-O-phosphotransferase (EC 2.7.1.40), encoded by NZ_CP004387_1_3834205_3835647. KEGG R00572; MetaNetX MNXR103373.
- H+ + UDP + Phosphoenolpyruvate => Pyruvate + UTP in the cytosol. UTP:pyruvate 2-O-phosphotransferase (EC 2.7.1.40), encoded by NZ_CP004387_1_3834205_3835647. KEGG R00659; MetaNetX MNXR103372.
- H+ + Phosphoenolpyruvate + IDP => Pyruvate + ITP in the cytosol. ITP:pyruvate 2-O-phosphotransferase (EC 2.7.1.40), encoded by NZ_CP004387_1_3834205_3835647. KEGG R00724; MetaNetX MNXR103374.
- H+ + Phosphoenolpyruvate + dADP => Pyruvate + dATP in the cytosol. dATP:pyruvate 2-O-phosphotransferase (EC 2.7.1.40), encoded by NZ_CP004387_1_3834205_3835647. KEGG R01138; MetaNetX MNXR97145.
- H+ + Phosphoenolpyruvate + dGDP => Pyruvate + dGTP in the cytosol. dGTP:pyruvate 2-O-phosphotransferase (EC 2.7.1.40), encoded by NZ_CP004387_1_3834205_3835647. KEGG R01858; MetaNetX MNXR95613.
- H+ + Phosphoenolpyruvate + NDP => Pyruvate + NTP in the cytosol. NTP:pyruvate O2-phosphotransferase (EC 2.7.1.40), encoded by NZ_CP004387_1_3834205_3835647. KEGG R02320; MetaNetX MNXR107441.
- D-glucose-6-phosphate <=> D-fructose-6-phosphate in the cytosol. D-glucose-6-phosphate aldose-ketose-isomerase (EC 5.3.1.9), encoded by NZ_CP004387_1_2322326_2320737. KEGG R00771; MetaNetX MNXR106678.
- beta-D-Glucose 6-phosphate <=> D-fructose-6-phosphate in the cytosol. beta-D-Glucose 6-phosphate ketol-isomerase (EC 5.3.1.9), encoded by NZ_CP004387_1_2322326_2320737.
- D-fructose-1,6-bisphosphate <=> Glycerone-phosphate + Glyceraldehyde3-phosphate in the cytosol. D-fructose-1,6-bisphosphate D-glyceraldehyde-3-phosphate-lyase (glycerone-phosphate-forming) (EC 4.1.2.13, 4.1.2.7), no gene assigned. KEGG R01068; MetaNetX MNXR99459.
- Glyceraldehyde3-phosphate <=> Glycerone-phosphate in the cytosol. D-glyceraldehyde-3-phosphate aldose-ketose-isomerase (EC 5.3.1.1), encoded by NZ_CP004387_1_3704434_3703697. KEGG R01015; MetaNetX MNXR104918.
- Sedoheptulose 1,7-bisphosphate <=> Glycerone-phosphate + D-Erythrose4-phosphate in the cytosol. Sedoheptulose 1,7-bisphosphate D-glyceraldehyde-3-phosphate-lyase (EC 4.1.2.13, 4.1.2.7), no gene assigned. KEGG R01829; MetaNetX MNXR99461.
- D-fructose-1-phosphate <=> Glycerone-phosphate + D-Glyceraldehyde in the cytosol. D-Fructose 1-phosphate D-glyceraldehyde-3-phosphate-lyase (EC 4.1.2.13, 4.1.2.7), no gene assigned. KEGG R02568; MetaNetX MNXR99460.
- 1,6-di-O-phosphonato-beta-D-fructofuranose <=> Glycerone-phosphate + Glyceraldehyde3-phosphate in the cytosol. beta-D-fructose-1,6-bisphosphate D-glyceraldehyde-3-phosphate-lyase (glycerone-phosphate-forming) (EC 4.1.2.13, 4.1.2.7), no gene assigned.
- 2-Phospho-D-glycerate <=> 3-Phosphoglycerate in the cytosol. 2-Phospho-D-glycerate 2,3-phosphomutase (EC 5.4.2.11, 3.1.3.13), encoded by NZ_CP004387_1_2409126_2409860. KEGG R01518; MetaNetX MNXR102547.
- D-glucose-6-phosphate <=> beta-D-Glucose 6-phosphate in the cytosol. alpha-D-Glucose 6-phosphate ketol-isomerase (EC 5.3.1.9), encoded by NZ_CP004387_1_2322326_2320737.
- 3-Phospho-D-erythronate <=> H2O + Phosphoenol-4-deoxy-3-tetrulosonate in the cytosol. 3-Phospho-D-erythronate hydro-lyase (EC 4.2.1.11), encoded by NZ_CP004387_1_2719934_2718657. KEGG R04206; MetaNetX MNXR108733.
- 6-O-phosphonato-alpha-D-glucopyranose <=> 6-O-phosphonato-beta-D-fructofuranose in the cytosol. alpha-D-Glucose 6-phosphate ketol-isomerase (EC 5.3.1.9), encoded by NZ_CP004387_1_2322326_2320737.